menaquinol-8 biosynthesis in an organism or community that the file does not name
Subsystem of GCA_900106755.1 (dienerlab/2026_strain_course), a genome-scale metabolic model of an organism or community that the file does not name. It holds 3 reactions and 1 gene.

reaction | equation | compartment | EC | gene rule | PMID
rxn04674_c0: rxn04674 | S-Adenosyl-L-methionine + Demethylphylloquinone => H+ + S-Adenosyl-homocysteine + Vitamin K1 | cytosol | 2.1.1.163 | FNNN01000028_1_14 | -
rxn08130_c0: S-adenosylmethione:2-demthylmenaquinole methyltransferase (menaquinone 8) | S-Adenosyl-L-methionine + 2-Demethylmenaquinol 8 => H+ + S-Adenosyl-homocysteine + Menaquinol 8 | cytosol | 2.1.1.163 | FNNN01000028_1_14 | -
rxn25456_c0: RXN-9220 | S-Adenosyl-L-methionine + 2-[(2E,6E,10E,14E,18E)-3,7,11,15,19,23-hexamethyltetracosa-2,6,10,14,18,22-hexaen-1-yl]naphthalene-1,4-diol => H+ + S-Adenosyl-homocysteine + Menaquinol6 | cytosol | 2.1.1.163 | FNNN01000028_1_14 | -